One subsystem of Escherichia_coli_O157:H7_str._Sakai_Metacyc (JunGeng/Microbiota-D3), a genome-scale metabolic model of Escherichia coli O157:H7 str. Sakai: 4 reactions and 5 genes.

1. glycerol-3-phosphate dehydrogenase, EC 1.1.1.94
   glycerone phosphate + NADH-P-OR-NOP + H+ => sn-glycerol 3-phosphate + NAD(P)+  (system)
   Genes: gpsA

2. glycerol 3-phosphate acyltransferase;acyl-acp:sn-glycerol-3-phosphate 1-O-acyltransferase, EC 2.3.1.15
   Acyl-[acyl-carrier protein] + sn-glycerol 3-phosphate => Acyl carrier protein + ACYL-SN-GLYCEROL-3P  (system)
   Genes: plsB

3. 1-acylglycerol-3-phosphate acyltransferase;lysophosphatidate acyltransferase;acyl-[acp]:1-acyl-sn-glycerol-3-phosphate 2-O-acyltransferase;1-acyl-sn-gylcerol-3-phosphate acyl transferase, EC 2.3.1.51
   Acyl-[acyl-carrier protein] + ACYL-SN-GLYCEROL-3P => Acyl carrier protein + 1-acyl-2-hexadecenoyl-sn-glycero-3-phosphate  (system)
   Genes: plsC

4. phosphatidate cytidylyltransferase;CTP:phosphatidate cytidyltransferase;CDP-diacylglycerol synthase, EC 2.7.7.41
   CTP + 1-acyl-2-hexadecenoyl-sn-glycero-3-phosphate + H+ => CDP-DAG + diphosphate  (system)
   Genes: cdsA or ynbB

Genes: gpsA, cdsA, ynbB, plsB, plsC

Subsystem: CDP-diacylglycerol biosynthesis II